Organism: Escherichia coli
Category: Metabolic

Description:
The biosynthesis of cardiolipin (CL) in bacteria begins in the cytoplasm. Dihydroxyacetone phosphate is reduced by glycerol-3-phosphate dehydrogenase to form glycerol 3-phosphate, using NADH as a cofactor. Glycerol 3-phosphate then reacts with an acyl-CoA via glycerol-3-phosphate acyltransferase, producing 1-acyl-sn-glycerol-3-phosphate (lysophosphatidic acid, LysoPA). The resulting LysoPA undergoes acylation by 1-acylglycerol-3-phosphate O-acyltransferase, forming phosphatidic acid (PA). PA reacts with cytidine triphosphate (CTP) in a reaction catalyzed by phosphatidate cytidylyltransferase, yielding CDP-diacylglycerol (CDP-DG). CDP-DG is converted to phosphatidylglycerophosphate (PGP) by CDP-diacylglycerol–glycerol-3-phosphate 3-phosphatidyltransferase, and PGP is then dephosphorylated by phosphatidylglycerophosphatase to produce phosphatidylglycerol (PG). CL is formed when PG reacts with another CDP-DG molecule under the action of cardiolipin synthase, producing CL and releasing cytidine monophosphate. Bacterial cardiolipin remodeling begins with the removal of an acyl chain from CL by a cardiolipin-specific phospholipase, producing 1-monolysocardiolipin (MLCL). The acyl chain is then reintroduced by a lysophosphatidylcholine acyltransferase (or similar bacterial acyltransferase), transferring an acyl group from a phospholipid donor (e.g., phosphatidylcholine) to MLCL, regenerating mature cardiolipin.

Proteins:
Glycerol-3-phosphate dehydrogenase [NAD(P)+] (gpsA, P0A6S7); Glycerol-3-phosphate acyltransferase (plsB, P0A7A7); 1-acyl-sn-glycerol-3-phosphate acyltransferase (plsC, P26647); Phosphatidate cytidylyltransferase (cdsA, P0ABG1); Phosphatidylglycerophosphatase B (pgpB, P0A924); Phosphatidylglycerophosphatase A (pgpA, P18200); Cardiolipin synthase (clsA, P0A6H8); PhosphatidylSerine SYnthase; Lysophosphatidylcholine acyltransferase

Genes in the diagram:
R8G00_29405, pssA, ybhO, cls, BCB93_002831, HJ982_004663

Metabolites:
Capric acid; CDP-DG(12:0/16:0); CDP-DG(24:1(9Z)/24:1(9Z)); Coenzyme A; Cytidine monophosphate; Cytidine triphosphate; Dihydroxyacetone phosphate; Glycerol 3-phosphate; Hydrogen Ion; LysoPA(12:0/0:0); LysoPC(16:0/0:0); MLCL(0:0/12:0/16:0/24:1(9Z)); NAD; NADH; PA(12:0/16:0); PC(16:0/16:0); PG(12:0/16:0); PGP(10:0/10:0); Phosphate; Pyrophosphate; Water

Reactions among these elements:
1. PA(12:0/16:0) + Hydrogen Ion + Cytidine triphosphate => Pyrophosphate + CDP-DG(12:0/16:0); catalyst: Phosphatidate cytidylyltransferase, CDP-diglyceride synthetase (cdsA)

Pathway: Cardiolipin Biosynthesis via MLCL(0:0/12:0/16:0/24:1(9Z)) (PW762393)